# Atrazine degradation - Herbaspirillum seropedicae Z67
KEGG pathway hsz00791
Organism: Herbaspirillum seropedicae Z67 (Prokaryotes > Bacteria > Betaproteobacteria > Herbaspirillum)
The steps and any description are KEGG's general ones. This genome's genes are matched to them by orthology.
Class: Metabolism > Xenobiotics biodegradation and metabolism

[Reactions]
  Urea => CO2. Urea + H2O <=> CO2 + 2 Ammonia (R00131, EC 3.5.1.5). Catalysed by urease subunit alpha: ureC (ACP92_23600); urease subunit beta: ureB (ACP92_23595); urease subunit gamma: ureA (ACP92_23590).
  Urea => Urea-1-carboxylate. ATP + Urea + HCO3- <=> ADP + Orthophosphate + Urea-1-carboxylate (R00774, EC 6.3.4.6). Catalysed by urea/guanidine carboxylase: ACP92_22325, ACP92_20535.
  Urea-1-carboxylate => CO2. Urea-1-carboxylate + H2O <=> 2 CO2 + 2 Ammonia (R00005, EC 3.5.1.54). Catalysed by allophanate hydrolase: ACP92_07095, ACP92_22320.
  Urea => HCO3-. Urea + 2 H2O <=> HCO3- + 2 Ammonia (R13420, EC 3.5.1.5). Catalysed by urease subunit alpha: ureC; urease subunit beta: ureB; urease subunit gamma: ureA.
  Biuret => Urea-1-carboxylate. Biuret + H2O <=> Urea-1-carboxylate + Ammonia (R05563, EC 3.5.1.84). Catalysed by biuret amidohydrolase: ACP92_07075, ACP92_07065.
  ATP + Guanidine + HCO3- <=> ADP + Orthophosphate + Carboxyguanidine (R13626, EC 6.3.4.26). Catalysed by urea/guanidine carboxylase: ACP92_22325, ACP92_20535.
